Glycine, serine and threonine metabolism in an organism or community that the file does not name
Subsystem of S25_minglc_871_04-11-2021 (andreas-wagner-uzh/community-assembly-2022), a genome-scale metabolic model of an organism or community that the file does not name. It holds 10 reactions.
The model file names no subsystems; reactions are grouped by the subsystem or pathway that their identifiers have in BiGG, VMH, KEGG or MetaCyc, so a group may be only a fragment of its pathway.

1. L-Serine hydro-lyase (adding homocysteine)
   L-Serine + H2S → H2O + L-Cysteine  (cytosol)

2. Succinyl-CoA:glycine C-succinyl-transferase(decarboxylating)
   Glycine + Succinyl-CoA → CoA + CO2 + 5aop  (cytosol)

3. L-Serine hydro-lyase (adding indoleglycerol-phosphate)
   L-Serine + 3ig3p → H2O + L-Tryptophan + Glyceraldehyde3-phosphate  (cytosol)

4. L-Homoserine:NAD+ oxidoreductase
   NAD + hom-L ⇌ NADH + H+ + aspsa  (cytosol)

5. L-serine ammonia-lyase
   L-Serine ⇌ NH3 + Pyruvate  (cytosol)

6. D-serine ammonia-lyase
   ser-D ⇌ NH3 + Pyruvate  (cytosol)

7. L-threonine ammonia-lyase
   L-Threonine → NH3 + 2-Oxobutyrate  (cytosol)

8. L-2-Amino-3-hydroxypropionic acid racemase
   L-Serine ⇌ ser-D  (cytosol)

9. Creatine amidinohydrolase
   H2O + Creatine → urea + sarcs  (cytosol)

10. D-Glycerate-3-phosphate phosphohydrolase
   H2O + 3pg → Phosphate + glyc-R  (cytosol)